A KEGG organism pathway
Organism: Stenotrophomonas sp. WZN-1 (Prokaryotes > Bacteria > other Gammaproteobacteria > Stenotrophomonas)
Genes are placed on KEGG's reference pathway by orthology. The organism may not use every step.

Reaction sequence 1
Step 1: 5-Phospho-alpha-D-ribose 1-diphosphate + L-Glutamine => 5-Phosphoribosylamine. 5-Phosphoribosylamine + Diphosphate + L-Glutamate <=> L-Glutamine + 5-Phospho-alpha-D-ribose 1-diphosphate + H2O (R01072, EC 2.4.2.14). Catalysed by amidophosphoribosyltransferase: CCR98_04380.
Step 2: 5-Phosphoribosylamine => 5'-Phosphoribosylglycinamide. ATP + 5-Phosphoribosylamine + Glycine <=> ADP + Orthophosphate + 5'-Phosphoribosylglycinamide (R04144, EC 6.3.4.13). Catalysed by phosphoribosylamine---glycine ligase: CCR98_18855.
Step 3: 5'-Phosphoribosylglycinamide => 5'-Phosphoribosyl-N-formylglycinamide. 10-Formyltetrahydrofolate + 5'-Phosphoribosylglycinamide <=> Tetrahydrofolate + 5'-Phosphoribosyl-N-formylglycinamide (R04325, EC 2.1.2.2). Catalysed by phosphoribosylglycinamide formyltransferase 1: CCR98_05195. Alternatively: Formate + ATP + 5'-Phosphoribosylglycinamide <=> ADP + Orthophosphate + 5'-Phosphoribosyl-N-formylglycinamide (R06974, EC 6.3.1.21). Catalysed by phosphoribosylglycinamide formyltransferase 2: CCR98_05885.
Step 4: 5'-Phosphoribosyl-N-formylglycinamide => 2-(Formamido)-N1-(5'-phosphoribosyl)acetamidine. ATP + 5'-Phosphoribosyl-N-formylglycinamide + L-Glutamine + H2O <=> ADP + Orthophosphate + 2-(Formamido)-N1-(5'-phosphoribosyl)acetamidine + L-Glutamate (R04463, EC 6.3.5.3). Catalysed by phosphoribosylformylglycinamidine synthase: CCR98_03025.
Step 5: 2-(Formamido)-N1-(5'-phosphoribosyl)acetamidine => Aminoimidazole ribotide. ATP + 2-(Formamido)-N1-(5'-phosphoribosyl)acetamidine <=> ADP + Orthophosphate + Aminoimidazole ribotide (R04208, EC 6.3.3.1). Catalysed by phosphoribosylformylglycinamidine cyclo-ligase: CCR98_05215.
Step 6: Aminoimidazole ribotide => 5-Carboxyamino-1-(5-phospho-D-ribosyl)imidazole. ATP + Aminoimidazole ribotide + HCO3- <=> ADP + Orthophosphate + 5-Carboxyamino-1-(5-phospho-D-ribosyl)imidazole (R07404, EC 6.3.4.18). Catalysed by 5-(carboxyamino)imidazole ribonucleotide synthase: CCR98_07260.
Step 7: 5-Carboxyamino-1-(5-phospho-D-ribosyl)imidazole <=> 1-(5-Phospho-D-ribosyl)-5-amino-4-imidazolecarboxylate (R07405, EC 5.4.99.18). Catalysed by 5-(carboxyamino)imidazole ribonucleotide mutase: purE (CCR98_07255).
Step 8: 1-(5-Phospho-D-ribosyl)-5-amino-4-imidazolecarboxylate <=> 1-(5'-Phosphoribosyl)-5-amino-4-(N-succinocarboxamide)-imidazole. ATP + 1-(5-Phospho-D-ribosyl)-5-amino-4-imidazolecarboxylate + L-Aspartate <=> ADP + Orthophosphate + 1-(5'-Phosphoribosyl)-5-amino-4-(N-succinocarboxamide)-imidazole (R04591, EC 6.3.2.6). Catalysed by phosphoribosylaminoimidazole-succinocarboxamide synthase: CCR98_19185.
Step 9: 1-(5'-Phosphoribosyl)-5-amino-4-(N-succinocarboxamide)-imidazole <=> 1-(5'-Phosphoribosyl)-5-amino-4-imidazolecarboxamide. 1-(5'-Phosphoribosyl)-5-amino-4-(N-succinocarboxamide)-imidazole <=> Fumarate + 1-(5'-Phosphoribosyl)-5-amino-4-imidazolecarboxamide (R04559, EC 4.3.2.2). Catalysed by adenylosuccinate lyase: CCR98_13655.
Step 10: 1-(5'-Phosphoribosyl)-5-amino-4-imidazolecarboxamide => 1-(5'-Phosphoribosyl)-5-formamido-4-imidazolecarboxamide. 10-Formyltetrahydrofolate + 1-(5'-Phosphoribosyl)-5-amino-4-imidazolecarboxamide <=> Tetrahydrofolate + 1-(5'-Phosphoribosyl)-5-formamido-4-imidazolecarboxamide (R04560, EC 2.1.2.3). Catalysed by phosphoribosylaminoimidazolecarboxamide formyltransferase / IMP cyclohydrolase: CCR98_18850.
Step 11: 1-(5'-Phosphoribosyl)-5-formamido-4-imidazolecarboxamide <=> IMP. IMP + H2O <=> 1-(5'-Phosphoribosyl)-5-formamido-4-imidazolecarboxamide (R01127, EC 3.5.4.10). Catalysed by phosphoribosylaminoimidazolecarboxamide formyltransferase / IMP cyclohydrolase: CCR98_18850.

Reaction sequence 2 (genes listed for only part of it)
Step 1: AMP => IMP. Reaction R00181. No gene is listed for this step.
Step 2: IMP => Inosine. IMP + H2O <=> Inosine + Orthophosphate (R01126, EC 3.1.3.5). Catalysed by 5'-nucleotidase: CCR98_09100, CCR98_13515; 5'/3'-nucleotidase: CCR98_08040.
Step 3: From the substrate of step 1: AMP => Adenosine. AMP + H2O <=> Adenosine + Orthophosphate (R00183, EC 3.1.3.5). Catalysed by 5'-nucleotidase: CCR98_09100, CCR98_13515; 5'/3'-nucleotidase: CCR98_08040.
Step 4: Adenosine => Inosine. Adenosine + H2O <=> Inosine + Ammonia (R01560, EC 3.5.4.4). Catalysed by purine-nucleoside/S-methyl-5'-thioadenosine phosphorylase / adenosine deaminase: CCR98_16440.
Step 5: Inosine <=> Hypoxanthine. Inosine + Orthophosphate <=> Hypoxanthine + alpha-D-Ribose 1-phosphate (R01863, EC 2.4.2.1). Catalysed by purine-nucleoside/S-methyl-5'-thioadenosine phosphorylase / adenosine deaminase: CCR98_16440.
Step 6: Hypoxanthine => Xanthine. Hypoxanthine + NAD+ + H2O <=> Xanthine + NADH + H+ (R01768, EC 1.17.1.4). Catalysed by xanthine dehydrogenase YagR molybdenum-binding subunit: CCR98_10810; xanthine dehydrogenase YagS FAD-binding subunit: CCR98_10815; xanthine dehydrogenase YagT iron-sulfur-binding subunit: CCR98_10820.
Step 7: Xanthine => Urate. Xanthine + NAD+ + H2O <=> Urate + NADH + H+ (R02103, EC 1.17.1.4). Catalysed by xanthine dehydrogenase YagR molybdenum-binding subunit: CCR98_10810; xanthine dehydrogenase YagS FAD-binding subunit: CCR98_10815; xanthine dehydrogenase YagT iron-sulfur-binding subunit: CCR98_10820.

Reaction sequence 3
Step 1: IMP => Xanthosine 5'-phosphate. IMP + NAD+ + H2O <=> Xanthosine 5'-phosphate + NADH + H+ (R01130, EC 1.1.1.205). Catalysed by IMP dehydrogenase: CCR98_09055.
Step 2: Xanthosine 5'-phosphate => GMP. ATP + Xanthosine 5'-phosphate + Ammonia <=> AMP + Diphosphate + GMP (R01230, EC 6.3.5.2). Catalysed by GMP synthase (glutamine-hydrolysing): CCR98_09065, CCR98_12625, CCR98_20645. Alternatively: ATP + Xanthosine 5'-phosphate + L-Glutamine + H2O <=> AMP + Diphosphate + GMP + L-Glutamate (R01231, EC 6.3.5.2). Catalysed by GMP synthase (glutamine-hydrolysing): CCR98_09065, CCR98_12625, CCR98_20645.
Step 3: GMP <=> GDP. ATP + GMP <=> ADP + GDP (R00332, EC 2.7.4.8). Catalysed by guanylate kinase: CCR98_16935.
Step 4: GDP <=> GTP. ATP + GDP <=> ADP + GTP (R00330, EC 2.7.4.6). Catalysed by nucleoside-diphosphate kinase: CCR98_08990.

Reaction sequence 4
Step 1: IMP => N6-(1,2-Dicarboxyethyl)-AMP. GTP + IMP + L-Aspartate <=> GDP + Orthophosphate + N6-(1,2-Dicarboxyethyl)-AMP (R01135, EC 6.3.4.4). Catalysed by adenylosuccinate synthase: CCR98_15670.
Step 2: N6-(1,2-Dicarboxyethyl)-AMP => AMP. N6-(1,2-Dicarboxyethyl)-AMP <=> Fumarate + AMP (R01083, EC 4.3.2.2). Catalysed by adenylosuccinate lyase: CCR98_13655.
Step 3: AMP <=> ADP. ATP + AMP <=> 2 ADP (R00127, EC 2.7.4.3). Catalysed by adenylate kinase: CCR98_17155.
Step 4: ADP <=> ATP. ATP + NDP <=> ADP + Nucleoside triphosphate (R00331, EC 2.7.4.6). Catalysed by nucleoside-diphosphate kinase: CCR98_08990.

Reaction sequence 5
Step 1: ADP => dADP. dADP + Thioredoxin disulfide + H2O <=> Thioredoxin + ADP (R02017, EC 1.17.4.1). Catalysed by ribonucleoside-diphosphate reductase alpha chain: CCR98_01090, CCR98_12210; ribonucleoside-diphosphate reductase beta chain: CCR98_01095, CCR98_12205.
Step 2: dADP <=> dATP. ATP + dADP <=> ADP + dATP (R01137, EC 2.7.4.6). Catalysed by nucleoside-diphosphate kinase: CCR98_08990.
Step 3: New starting compound: GDP => dGDP. dGDP + Thioredoxin disulfide + H2O <=> GDP + Thioredoxin (R02019, EC 1.17.4.1). Catalysed by ribonucleoside-diphosphate reductase alpha chain: CCR98_01090, CCR98_12210; ribonucleoside-diphosphate reductase beta chain: CCR98_01095, CCR98_12205.
Step 4: dGDP <=> dGTP. ATP + dGDP <=> ADP + dGTP (R01857, EC 2.7.4.6). Catalysed by nucleoside-diphosphate kinase: CCR98_08990.
Step 5: New starting compound: CDP => dCDP. dCDP + Thioredoxin disulfide + H2O <=> Thioredoxin + CDP (R02024, EC 1.17.4.1). Catalysed by ribonucleoside-diphosphate reductase alpha chain: CCR98_01090, CCR98_12210; ribonucleoside-diphosphate reductase beta chain: CCR98_01095, CCR98_12205.
Step 6: dCDP => dCTP. ATP + dCDP <=> ADP + dCTP (R02326, EC 2.7.4.6). Catalysed by nucleoside-diphosphate kinase: CCR98_08990.
Step 7: New starting compound: UDP => dUDP. dUDP + Thioredoxin disulfide + H2O <=> Thioredoxin + UDP (R02018, EC 1.17.4.1). Catalysed by ribonucleoside-diphosphate reductase alpha chain: CCR98_01090, CCR98_12210; ribonucleoside-diphosphate reductase beta chain: CCR98_01095, CCR98_12205.
Step 8: dUDP => dUTP. ATP + dUDP <=> ADP + dUTP (R02331, EC 2.7.4.6). Catalysed by nucleoside-diphosphate kinase: CCR98_08990.

Reaction sequence 6 (genes listed for only part of it)
Step 1: GMP => Guanosine. GMP + H2O <=> Guanosine + Orthophosphate (R01227, EC 3.1.3.5). Catalysed by 5'-nucleotidase: CCR98_09100, CCR98_13515; 5'/3'-nucleotidase: CCR98_08040.
Step 2: Guanosine <=> Guanine. Guanosine + Orthophosphate <=> Guanine + alpha-D-Ribose 1-phosphate (R02147, EC 2.4.2.1). Catalysed by purine-nucleoside/S-methyl-5'-thioadenosine phosphorylase / adenosine deaminase: CCR98_16440.
Step 3: Guanine => Xanthine. Reaction R01676. No gene is listed for this step.
Step 4: Xanthine => Urate. Reaction R02103 (CCR98_10810, CCR98_10815, CCR98_10820), as in step 7 of reaction sequence 2.

Further reactions
- D-Ribose 5-phosphate => 5-Phospho-alpha-D-ribose 1-diphosphate. ATP + D-Ribose 5-phosphate <=> AMP + 5-Phospho-alpha-D-ribose 1-diphosphate (R01049, EC 2.7.6.1). Catalysed by ribose-phosphate pyrophosphokinase: CCR98_03945.
- 1-(5'-Phosphoribosyl)-5-amino-4-imidazolecarboxamide <=> 5-Amino-4-imidazolecarboxyamide. 1-(5'-Phosphoribosyl)-5-amino-4-imidazolecarboxamide + Diphosphate <=> 5-Amino-4-imidazolecarboxyamide + 5-Phospho-alpha-D-ribose 1-diphosphate (R04378, EC 2.4.2.7). Catalysed by adenine phosphoribosyltransferase: CCR98_08855.
- AMP => Adenine. AMP + H2O <=> Adenine + D-Ribose 5-phosphate (R00182, EC 3.2.2.4). Catalysed by AMP nucleosidase: CCR98_17520; pyrimidine/purine-5'-nucleotide nucleosidase: CCR98_07290.
- Hypoxanthine => IMP. IMP + Diphosphate <=> Hypoxanthine + 5-Phospho-alpha-D-ribose 1-diphosphate (R01132, EC 2.4.2.8). Catalysed by hypoxanthine phosphoribosyltransferase: CCR98_15435.
- dAMP <=> dADP. ATP + dAMP <=> ADP + dADP (R01547, EC 2.7.4.3). Catalysed by adenylate kinase: CCR98_17155.
- dAMP <=> Deoxyadenosine. dAMP + H2O <=> Deoxyadenosine + Orthophosphate (R02088, EC 3.1.3.5). Catalysed by 5'-nucleotidase: CCR98_09100, CCR98_13515; 5'/3'-nucleotidase: CCR98_08040.
- AMP <=> Adenine. AMP + Diphosphate <=> Adenine + 5-Phospho-alpha-D-ribose 1-diphosphate (R00190, EC 2.4.2.7). Catalysed by adenine phosphoribosyltransferase: CCR98_08855.
- Adenosine <=> AMP. ATP + Adenosine <=> ADP + AMP (R00185, EC 2.7.1.20). Catalysed by adenosine kinase: CCR98_17945.
- Adenosine <=> Adenine. Adenosine + Orthophosphate <=> Adenine + alpha-D-Ribose 1-phosphate (R01561, EC 2.4.2.1). Catalysed by purine-nucleoside/S-methyl-5'-thioadenosine phosphorylase / adenosine deaminase: CCR98_16440.
- Xanthine => Xanthosine 5'-phosphate. Xanthosine 5'-phosphate + Diphosphate <=> Xanthine + 5-Phospho-alpha-D-ribose 1-diphosphate (R02142, EC 2.4.2.8). Catalysed by hypoxanthine phosphoribosyltransferase: CCR98_15435.
- Xanthosine 5'-phosphate => Xanthosine. Xanthosine 5'-phosphate + H2O <=> Xanthosine + Orthophosphate (R02719, EC 3.1.3.5). Catalysed by 5'-nucleotidase: CCR98_09100, CCR98_13515; 5'/3'-nucleotidase: CCR98_08040.
- P1,P4-Bis(5'-adenosyl)tetraphosphate => ADP. P1,P4-Bis(5'-adenosyl)tetraphosphate + H2O <=> 2 ADP (R00125, EC 3.6.1.41). Catalysed by bis(5'-nucleosyl)-tetraphosphatase (symmetrical): CCR98_03655.
- ATP => AMP. ATP + H2O <=> AMP + Diphosphate (R00087, EC 3.6.1.9). Catalysed by nucleoside triphosphate diphosphatase: CCR98_16000.
- Guanine => GMP. GMP + Diphosphate <=> Guanine + 5-Phospho-alpha-D-ribose 1-diphosphate (R01229, EC 2.4.2.8). Catalysed by hypoxanthine phosphoribosyltransferase: CCR98_15435.
- dGTP => dGMP. dGTP + H2O <=> dGMP + Diphosphate (R01855, EC 3.6.1.-). Catalysed by XTP/dITP diphosphohydrolase: rdgB (CCR98_17000).
- dGMP <=> Deoxyguanosine. dGMP + H2O <=> Deoxyguanosine + Orthophosphate (R01968, EC 3.1.3.5). Catalysed by 5'-nucleotidase: CCR98_09100, CCR98_13515; 5'/3'-nucleotidase: CCR98_08040.
- dGMP <=> dGDP. ATP + dGMP <=> ADP + dGDP (R02090, EC 2.7.4.8). Catalysed by guanylate kinase: CCR98_16935.
- N6-Succino-2-amino-2'-deoxyadenylate => dZMP. N6-Succino-2-amino-2'-deoxyadenylate <=> dZMP + Fumarate (R12851, EC 4.3.2.2). Catalysed by adenylosuccinate lyase: CCR98_13655.
- dZMP => dZDP. dZMP + ATP <=> dZDP + ADP (R12852, EC 2.7.4.8). Catalysed by guanylate kinase: CCR98_16935.
- dZDP => dZTP. dZDP + ATP <=> dZTP + ADP (R12853, EC 2.7.4.6). Catalysed by nucleoside-diphosphate kinase: CCR98_08990.
- GTP => GMP. GTP + H2O <=> GMP + Diphosphate (R00426, EC 3.6.1.9). Catalysed by nucleoside triphosphate diphosphatase: CCR98_16000.
- GTP => Guanosine 3'-diphosphate 5'-triphosphate. ATP + GTP <=> AMP + Guanosine 3'-diphosphate 5'-triphosphate (R00429, EC 2.7.6.5). Catalysed by GTP pyrophosphokinase: relA (CCR98_16105); GTP diphosphokinase / guanosine-3',5'-bis(diphosphate) 3'-diphosphatase: CCR98_16925.
- Guanosine 3'-diphosphate 5'-triphosphate <=> Guanosine 3',5'-bis(diphosphate). Guanosine 3'-diphosphate 5'-triphosphate + H2O <=> Guanosine 3',5'-bis(diphosphate) + Orthophosphate (R03409, EC 3.6.1.11, 3.6.1.40). Catalysed by exopolyphosphatase / guanosine-5'-triphosphate,3'-diphosphate pyrophosphatase: ppx (CCR98_04420).
- Guanosine 3',5'-bis(diphosphate) <=> GDP. Guanosine 3',5'-bis(diphosphate) + H2O <=> GDP + Diphosphate (R00336, EC 3.1.7.2). Catalysed by GTP diphosphokinase / guanosine-3',5'-bis(diphosphate) 3'-diphosphatase: CCR98_16925.
- IDP <=> ITP. ATP + IDP <=> ADP + ITP (R00722, EC 2.7.4.6). Catalysed by nucleoside-diphosphate kinase: CCR98_08990.
- ITP => IMP. ITP + H2O <=> IMP + Diphosphate (R00720, EC 3.6.1.66). Catalysed by XTP/dITP diphosphohydrolase: rdgB; nucleoside triphosphate diphosphatase: CCR98_16000.
- ADP-ribose => D-Ribose 5-phosphate. ADP-ribose + H2O <=> AMP + D-Ribose 5-phosphate (R01054, EC 3.6.1.13, 3.6.1.-). Catalysed by ADP-ribose diphosphatase: CCR98_03805; ADP compounds hydrolase: CCR98_16010.
- alpha-D-Ribose 1-phosphate <=> D-Ribose 5-phosphate (R01057, EC 5.4.2.2). Catalysed by phosphomannomutase / phosphoglucomutase: CCR98_01640, CCR98_02885.
- XTP => Xanthosine 5'-phosphate. XTP + H2O <=> Xanthosine 5'-phosphate + Diphosphate (R02720, EC 3.6.1.66). Catalysed by XTP/dITP diphosphohydrolase: rdgB.
- dIDP <=> dITP. ATP + dIDP <=> ADP + dITP (R03530, EC 2.7.4.6). Catalysed by nucleoside-diphosphate kinase: CCR98_08990.
- dITP => 2'-Deoxyinosine 5'-phosphate. dITP + H2O <=> 2'-Deoxyinosine 5'-phosphate + Diphosphate (R03531, EC 3.6.1.66). Catalysed by XTP/dITP diphosphohydrolase: rdgB.
- 3'-AMP => Adenosine. 3'-AMP + H2O <=> Adenosine + Orthophosphate (R01562, EC 3.1.3.6). Catalysed by 5'/3'-nucleotidase: CCR98_08040.
- Guanosine 3'-phosphate => Guanosine. Guanosine 3'-phosphate + H2O <=> Guanosine + Orthophosphate (R02148, EC 3.1.3.6). Catalysed by 5'/3'-nucleotidase: CCR98_08040.

The pathway described above: Purine metabolism - Stenotrophomonas sp. WZN-1
KEGG pathway sten00230
Class: Metabolism > Nucleotide metabolism

Modules complete in this genome
- De novo purine biosynthesis, PRPP + glutamine => IMP (M00048)
- Adenine ribonucleotide biosynthesis, IMP => ADP,ATP (M00049)
- Guanine ribonucleotide biosynthesis, IMP => GDP,GTP (M00050)
- Deoxyribonucleotide biosynthesis, ADP/GDP/CDP/UDP => dATP/dGTP/dCTP/dUTP (M00053)
- PRPP biosynthesis, ribose-5P => PRPP (M00005)
- Adenine ribonucleotide degradation, AMP => Urate (M00958)
